One subsystem of blankName (saracardoso/Metabolic_Models), a genome-scale metabolic model of Homo sapiens: 59 reactions and 22 genes.

reaction | equation | compartment | EC | gene rule | PMID
MAR07335 | CMP-N-acetylneuraminate + l2fn2m2masn => CMP + H+ + keratan sulfate I biosynthesis, precursor 1 | Golgi apparatus | 2.4.99.6 | ST3GAL4 or ST3GAL3 | - Closed in the default model.
MAR07336 | keratan sulfate I biosynthesis, precursor 1 + UDP-N-acetylglucosamine => H+ + keratan sulfate I biosynthesis, precursor 2 + UDP | Golgi apparatus | - | B3GNT7 or B3GNT2 or B4GAT1 or QTGAL or B3GNT4 or B3GNT8 or B3GNT3 | - Closed in the default model.
MAR07337 | keratan sulfate I biosynthesis, precursor 2 + UDP-galactose => H+ + keratan sulfate I biosynthesis, precursor 3 + UDP | Golgi apparatus | - | B4GALT1 or B4GALT2 or B4GALT5 or B4GALT3 | - Closed in the default model.
MAR07338 | keratan sulfate I biosynthesis, precursor 3 + UDP-N-acetylglucosamine => H+ + keratan sulfate I biosynthesis, precursor 4 + UDP | Golgi apparatus | - | B3GNT7 or B3GNT2 or B4GAT1 or QTGAL or B3GNT4 or B3GNT8 or B3GNT3 | - Closed in the default model.
MAR07339 | keratan sulfate I biosynthesis, precursor 4 + PAPS => H+ + keratan sulfate I biosynthesis, precursor 5 + PAP | Golgi apparatus | 2.8.2.- | CHST5 or CHST4 or CHST2 or CHST6 | - Closed in the default model.
MAR07340 | keratan sulfate I biosynthesis, precursor 5 + UDP-galactose => H+ + keratan sulfate I biosynthesis, precursor 6 + UDP | Golgi apparatus | - | B4GALT1 or B4GALT2 or B4GALT5 or B4GALT3 | - Closed in the default model.
MAR07341 | keratan sulfate I biosynthesis, precursor 6 + UDP-N-acetylglucosamine => H+ + keratan sulfate I biosynthesis, precursor 7 + UDP | Golgi apparatus | - | B3GNT7 or B3GNT2 or B4GAT1 or QTGAL or B3GNT4 or B3GNT8 or B3GNT3 | - Closed in the default model.
MAR07342 | keratan sulfate I biosynthesis, precursor 7 + PAPS => H+ + keratan sulfate I biosynthesis, precursor 8 + PAP | Golgi apparatus | 2.8.2.- | CHST5 or CHST4 or CHST2 or CHST6 | - Closed in the default model.
MAR07343 | keratan sulfate I biosynthesis, precursor 8 + UDP-galactose => H+ + keratan sulfate I biosynthesis, precursor 9 + UDP | Golgi apparatus | - | B4GALT1 or B4GALT2 or B4GALT5 or B4GALT3 | - Closed in the default model.
MAR07344 | keratan sulfate I biosynthesis, precursor 9 + UDP-N-acetylglucosamine => H+ + keratan sulfate I biosynthesis, precursor 10 + UDP | Golgi apparatus | - | B3GNT7 or B3GNT2 or B4GAT1 or QTGAL or B3GNT4 or B3GNT8 or B3GNT3 | - Closed in the default model.
MAR07345 | keratan sulfate I biosynthesis, precursor 10 + PAPS => H+ + keratan sulfate I biosynthesis, precursor 11 + PAP | Golgi apparatus | 2.8.2.- | CHST5 or CHST4 or CHST2 or CHST6 | - Closed in the default model.
MAR07346 | keratan sulfate I biosynthesis, precursor 11 + UDP-galactose => H+ + keratan sulfate I biosynthesis, precursor 12 + UDP | Golgi apparatus | - | B4GALT1 or B4GALT2 or B4GALT5 or B4GALT3 | - Closed in the default model.
MAR07347 | keratan sulfate I biosynthesis, precursor 12 + UDP-N-acetylglucosamine => H+ + keratan sulfate I biosynthesis, precursor 13 + UDP | Golgi apparatus | - | B3GNT7 or B3GNT2 or B4GAT1 or QTGAL or B3GNT4 or B3GNT8 or B3GNT3 | - Closed in the default model.
MAR07348 | keratan sulfate I biosynthesis, precursor 13 + PAPS => H+ + keratan sulfate I biosynthesis, precursor 14 + PAP | Golgi apparatus | 2.8.2.- | CHST5 or CHST4 or CHST2 or CHST6 | - Closed in the default model.
MAR07349 | keratan sulfate I biosynthesis, precursor 14 + UDP-galactose => H+ + keratan sulfate I biosynthesis, precursor 15 + UDP | Golgi apparatus | - | B4GALT1 or B4GALT2 or B4GALT5 or B4GALT3 | - Closed in the default model.
MAR07350 | keratan sulfate I biosynthesis, precursor 15 + UDP-N-acetylglucosamine => H+ + keratan sulfate I biosynthesis, precursor 16 + UDP | Golgi apparatus | - | B3GNT7 or B3GNT2 or B4GAT1 or QTGAL or B3GNT4 or B3GNT8 or B3GNT3 | - Closed in the default model.
MAR07351 | keratan sulfate I biosynthesis, precursor 16 + PAPS => H+ + keratan sulfate I biosynthesis, precursor 17 + PAP | Golgi apparatus | 2.8.2.- | CHST5 or CHST4 or CHST2 or CHST6 | - Closed in the default model.
MAR07352 | keratan sulfate I biosynthesis, precursor 17 + UDP-galactose => H+ + keratan sulfate I biosynthesis, precursor 18 + UDP | Golgi apparatus | - | B4GALT1 or B4GALT2 or B4GALT5 or B4GALT3 | - Closed in the default model.
MAR07353 | keratan sulfate I biosynthesis, precursor 18 + UDP-N-acetylglucosamine => H+ + keratan sulfate I biosynthesis, precursor 19 + UDP | Golgi apparatus | - | B3GNT7 or B3GNT2 or B4GAT1 or QTGAL or B3GNT4 or B3GNT8 or B3GNT3 | - Closed in the default model.
MAR07354 | keratan sulfate I biosynthesis, precursor 19 + PAPS => H+ + keratan sulfate I biosynthesis, precursor 20 + PAP | Golgi apparatus | 2.8.2.- | CHST5 or CHST4 or CHST2 or CHST6 | - Closed in the default model.
MAR07355 | keratan sulfate I biosynthesis, precursor 20 + UDP-galactose => H+ + keratan sulfate I biosynthesis, precursor 21 + UDP | Golgi apparatus | - | B4GALT1 or B4GALT2 or B4GALT5 or B4GALT3 | - Closed in the default model.
MAR07356 | keratan sulfate I biosynthesis, precursor 21 + UDP-N-acetylglucosamine => H+ + keratan sulfate I biosynthesis, precursor 22 + UDP | Golgi apparatus | - | B3GNT7 or B3GNT2 or B4GAT1 or QTGAL or B3GNT4 or B3GNT8 or B3GNT3 | - Closed in the default model.
MAR07357 | keratan sulfate I biosynthesis, precursor 22 + PAPS => H+ + keratan sulfate I biosynthesis, precursor 23 + PAP | Golgi apparatus | 2.8.2.- | CHST5 or CHST4 or CHST2 or CHST6 | - Closed in the default model.
MAR07358 | keratan sulfate I biosynthesis, precursor 23 + UDP-galactose => H+ + keratan sulfate I biosynthesis, precursor 24 + UDP | Golgi apparatus | - | B4GALT1 or B4GALT2 or B4GALT5 or B4GALT3 | - Closed in the default model.
MAR07359 | keratan sulfate I biosynthesis, precursor 24 + UDP-N-acetylglucosamine => H+ + keratan sulfate I biosynthesis, precursor 25 + UDP | Golgi apparatus | - | B3GNT7 or B3GNT2 or B4GAT1 or QTGAL or B3GNT4 or B3GNT8 or B3GNT3 | - Closed in the default model.
MAR07360 | keratan sulfate I biosynthesis, precursor 25 + PAPS => H+ + keratan sulfate I biosynthesis, precursor 26 + PAP | Golgi apparatus | 2.8.2.- | CHST5 or CHST4 or CHST2 or CHST6 | - Closed in the default model.
MAR07361 | keratan sulfate I biosynthesis, precursor 26 + UDP-galactose => H+ + keratan sulfate I biosynthesis, precursor 27 + UDP | Golgi apparatus | - | B4GALT1 or B4GALT2 or B4GALT5 or B4GALT3 | - Closed in the default model.
MAR07362 | keratan sulfate I biosynthesis, precursor 27 + UDP-N-acetylglucosamine => H+ + keratan sulfate I biosynthesis, precursor 28 + UDP | Golgi apparatus | - | B3GNT7 or B3GNT2 or B4GAT1 or QTGAL or B3GNT4 or B3GNT8 or B3GNT3 | - Closed in the default model.
MAR07363 | keratan sulfate I biosynthesis, precursor 28 + PAPS => H+ + keratan sulfate I biosynthesis, precursor 29 + PAP | Golgi apparatus | 2.8.2.- | CHST5 or CHST4 or CHST2 or CHST6 | - Closed in the default model.
MAR07364 | keratan sulfate I biosynthesis, precursor 29 + UDP-galactose => H+ + keratan sulfate I biosynthesis, precursor 30 + UDP | Golgi apparatus | - | B4GALT1 or B4GALT2 or B4GALT5 or B4GALT3 | - Closed in the default model.
MAR07365 | keratan sulfate I biosynthesis, precursor 30 + UDP-N-acetylglucosamine => H+ + keratan sulfate I biosynthesis, precursor 31 + UDP | Golgi apparatus | - | B3GNT7 or B3GNT2 or B4GAT1 or QTGAL or B3GNT4 or B3GNT8 or B3GNT3 | - Closed in the default model.
MAR07366 | keratan sulfate I biosynthesis, precursor 31 + PAPS => H+ + keratan sulfate I biosynthesis, precursor 32 + PAP | Golgi apparatus | 2.8.2.- | CHST5 or CHST4 or CHST2 or CHST6 | - Closed in the default model.
MAR07367 | keratan sulfate I biosynthesis, precursor 32 + UDP-galactose => H+ + keratan sulfate I biosynthesis, precursor 33 + UDP | Golgi apparatus | - | B4GALT1 or B4GALT2 or B4GALT5 or B4GALT3 | - Closed in the default model.
MAR07368 | keratan sulfate I biosynthesis, precursor 33 + UDP-N-acetylglucosamine => H+ + keratan sulfate I biosynthesis, precursor 34 + UDP | Golgi apparatus | - | B3GNT7 or B3GNT2 or B4GAT1 or QTGAL or B3GNT4 or B3GNT8 or B3GNT3 | - Closed in the default model.
MAR07369 | keratan sulfate I biosynthesis, precursor 34 + PAPS => H+ + keratan sulfate I biosynthesis, precursor 35 + PAP | Golgi apparatus | 2.8.2.- | CHST5 or CHST4 or CHST2 or CHST6 | - Closed in the default model.
MAR07370 | keratan sulfate I biosynthesis, precursor 35 + UDP-galactose => H+ + keratan sulfate I biosynthesis, precursor 36 + UDP | Golgi apparatus | - | B4GALT1 or B4GALT2 or B4GALT5 or B4GALT3 | - Closed in the default model.
MAR07371 | keratan sulfate I biosynthesis, precursor 36 + PAPS => H+ + keratan sulfate I + PAP | Golgi apparatus | 2.8.2.17, 2.8.2.21 | CHST3 or CHST7 or CHST1 | - Closed in the default model.
MAR07442 | CMP-N-acetylneuraminate + core 2 => CMP + H+ + keratan sulfate II biosynthesis, precursor 1 | Golgi apparatus | 2.4.99.4 | ST3GAL1 or ST3GAL4 or ST3GAL2 | - Closed in the default model.
MAR07443 | keratan sulfate II biosynthesis, precursor 1 + UDP-galactose => H+ + keratan sulfate II biosynthesis, precursor 2 + UDP | Golgi apparatus | - | B4GALT1 or B4GALT2 or B4GALT5 or B4GALT3 | - Closed in the default model.
MAR07444 | keratan sulfate II biosynthesis, precursor 2 + UDP-N-acetylglucosamine => H+ + keratan sulfate II biosynthesis, precursor 3 + UDP | Golgi apparatus | - | B3GNT7 or B3GNT2 or B4GAT1 or QTGAL or B3GNT4 or B3GNT8 or B3GNT3 | - Closed in the default model.
MAR07445 | keratan sulfate II biosynthesis, precursor 3 + UDP-galactose => H+ + keratan sulfate II biosynthesis, precursor 4 + UDP | Golgi apparatus | - | B4GALT1 or B4GALT2 or B4GALT5 or B4GALT3 | - Closed in the default model.
MAR07446 | keratan sulfate II biosynthesis, precursor 4 + UDP-N-acetylglucosamine => H+ + keratan sulfate II biosynthesis, precursor 5 + UDP | Golgi apparatus | - | B3GNT7 or B3GNT2 or B4GAT1 or QTGAL or B3GNT4 or B3GNT8 or B3GNT3 | - Closed in the default model.
MAR07447 | keratan sulfate II biosynthesis, precursor 5 + PAPS => H+ + keratan sulfate II biosynthesis, precursor 6 + PAP | Golgi apparatus | 2.8.2.- | CHST5 or CHST4 or CHST2 or CHST6 | - Closed in the default model.
MAR07448 | keratan sulfate II biosynthesis, precursor 6 + UDP-galactose => H+ + keratan sulfate II biosynthesis, precursor 7 + UDP | Golgi apparatus | - | B4GALT1 or B4GALT2 or B4GALT5 or B4GALT3 | - Closed in the default model.
MAR07449 | keratan sulfate II biosynthesis, precursor 7 + UDP-N-acetylglucosamine => H+ + keratan sulfate II biosynthesis, precursor 8 + UDP | Golgi apparatus | - | B3GNT7 or B3GNT2 or B4GAT1 or QTGAL or B3GNT4 or B3GNT8 or B3GNT3 | - Closed in the default model.
MAR07450 | keratan sulfate II biosynthesis, precursor 8 + PAPS => H+ + keratan sulfate II biosynthesis, precursor 9 + PAP | Golgi apparatus | 2.8.2.- | CHST5 or CHST4 or CHST2 or CHST6 | - Closed in the default model.
MAR07451 | keratan sulfate II biosynthesis, precursor 9 + UDP-galactose => H+ + keratan sulfate II biosynthesis, precursor 10 + UDP | Golgi apparatus | - | B4GALT1 or B4GALT2 or B4GALT5 or B4GALT3 | - Closed in the default model.
MAR07452 | keratan sulfate II biosynthesis, precursor 10 + PAPS => H+ + keratan sulfate II (core 2-linked) + PAP | Golgi apparatus | 2.8.2.17, 2.8.2.21 | CHST3 or CHST7 or CHST1 | - Closed in the default model.
MAR07471 | core 4 + 2 UDP-galactose => 2 H+ + keratan sulfate II (core 4-linked), biosynthesis, precursor 1 + 2 UDP | Golgi apparatus | - | B4GALT1 or B4GALT2 or B4GALT5 or B4GALT3 | - Closed in the default model.
MAR07472 | CMP-N-acetylneuraminate + keratan sulfate II (core 4-linked), biosynthesis, precursor 1 => CMP + H+ + keratan sulfate II (core 4-linked), biosynthesis, precursor 2 | Golgi apparatus | 2.4.99.4 | ST3GAL1 or ST3GAL4 or ST3GAL2 | - Closed in the default model.
MAR07473 | keratan sulfate II (core 4-linked), biosynthesis, precursor 2 + UDP-N-acetylglucosamine => H+ + keratan sulfate II (core 4-linked), biosynthesis, precursor 3 + UDP | Golgi apparatus | - | B3GNT7 or B3GNT2 or B4GAT1 or QTGAL or B3GNT4 or B3GNT8 or B3GNT3 | - Closed in the default model.
MAR07474 | keratan sulfate II (core 4-linked), biosynthesis, precursor 3 + UDP-galactose => H+ + keratan sulfate II (core 4-linked), biosynthesis, precursor 4 + UDP | Golgi apparatus | - | B4GALT1 or B4GALT2 or B4GALT5 or B4GALT3 | - Closed in the default model.
MAR07475 | keratan sulfate II (core 4-linked), biosynthesis, precursor 4 + UDP-N-acetylglucosamine => H+ + keratan sulfate II (core 4-linked), biosynthesis, precursor 5 + UDP | Golgi apparatus | - | B3GNT7 or B3GNT2 or B4GAT1 or QTGAL or B3GNT4 or B3GNT8 or B3GNT3 | - Closed in the default model.
MAR07476 | keratan sulfate II (core 4-linked), biosynthesis, precursor 5 + PAPS => H+ + keratan sulfate II (core 4-linked), biosynthesis, precursor 6 + PAP | Golgi apparatus | 2.8.2.- | CHST5 or CHST4 or CHST2 or CHST6 | - Closed in the default model.
MAR07477 | keratan sulfate II (core 4-linked), biosynthesis, precursor 6 + UDP-galactose => H+ + keratan sulfate II (core 4-linked), biosynthesis, precursor 7 + UDP | Golgi apparatus | - | B4GALT1 or B4GALT2 or B4GALT5 or B4GALT3 | - Closed in the default model.
MAR07478 | keratan sulfate II (core 4-linked), biosynthesis, precursor 7 + UDP-N-acetylglucosamine => H+ + keratan sulfate II (core 4-linked), biosynthesis, precursor 8 + UDP | Golgi apparatus | - | B3GNT7 or B3GNT2 or B4GAT1 or QTGAL or B3GNT4 or B3GNT8 or B3GNT3 | - Closed in the default model.
MAR07479 | keratan sulfate II (core 4-linked), biosynthesis, precursor 8 + PAPS => H+ + keratan sulfate II (core 4-linked), biosynthesis, precursor 9 + PAP | Golgi apparatus | 2.8.2.- | CHST5 or CHST4 or CHST2 or CHST6 | - Closed in the default model.
MAR07480 | keratan sulfate II (core 4-linked), biosynthesis, precursor 9 + UDP-galactose => H+ + keratan sulfate II (core 4-linked), biosynthesis, precursor 10 + UDP | Golgi apparatus | - | B4GALT1 or B4GALT2 or B4GALT5 or B4GALT3 | - Closed in the default model.
MAR07481 | keratan sulfate II (core 4-linked), biosynthesis, precursor 10 + PAPS => H+ + keratan sulfate II (core 4-linked) + PAP | Golgi apparatus | 2.8.2.17, 2.8.2.21 | CHST3 or CHST7 or CHST1 | - Closed in the default model.

Subsystem: Keratan sulfate biosynthesis